160.25 (emmamglass/PATHGENN): superpathway of phospholipid biosynthesis I (bacteria)
Organism: Treponema pallidum
3 reactions.
The model file names no subsystems; reactions are grouped by the subsystem or pathway that their identifiers have in BiGG, VMH, KEGG or MetaCyc, so a group may be only a fragment of its pathway.

1. Acyl-Coa:Sn-Glycerol-3-Phosphate 1-O-Acyltransferase (rxn10204_c), EC 2.3.1.15
   Glycerol-3-phosphate + strcoa => CoA + 1-octadecanoyl-sn-glycerol 3-phosphate  (cytosol)

2. 1-Acylglycerolphosphate Acyltransferase (rxn37219_c), EC 2.3.1.51
   strcoa + 1-octadecanoyl-sn-glycerol 3-phosphate => (2R)-2,3-bis(octadecanoyloxy)propyl phosphate + CoA  (cytosol)

3. Cytidine Diphosphoglyceride Pyrophosphorylase (rxn36659_c), EC 2.7.7.41
   CTP + (2R)-2,3-bis(octadecanoyloxy)propyl phosphate => CDP-1,2-dioctadecanoylglycerol + PPi  (cytosol)